One subsystem of AGORA2 Cutibacterium acnes HL110PA3, a genome-scale metabolic model of Cutibacterium acnes HL110PA3, version 2.01: 28 reactions and 28 genes.

- ATP + Cobinamide + H+ ⇌ Adenosyl cobinamide + triphosphate(5-) in the cytosol. Cobinamide adenyltransferase (EC 2.5.1.17), encoded by HMPREF9577_RS07205.
- Adenosyl cobinamide + ATP → Adenosyl cobinamide phosphate + ADP + H+ in the cytosol. Adenosyl cobinamide kinase (EC 2.7.1.156), encoded by WP_002520870.1 or HMPREF9577_RS09455 or HMPREF9577_RS09465.
- Adenosyl cobinamide phosphate + GTP + H+ → Adenosine-GDP-cobinamide + Diphosphate in the cytosol. Adenosyl cobinamide phosphate guanyltransferase (EC 2.7.1.156), encoded by 765079.3.776_35.peg.
- Adenosine-GDP-cobinamide + N1-(alpha-D-ribosyl)-5,6-dimethylbenzimidazole → Adenosylcobalamin + GMP + H+ in the cytosol. Adenosylcobalamin 5-phosphate synthase (EC 3.1.3.73), encoded by 765079.3.777_37.peg.
- Adenosyl cobinamide + GTP → Adenosyl cobinamide phosphate + GDP + H+ in the cytosol. Adenosyl cobinamide kinase (GTP) (EC 2.7.1.156), encoded by HMPREF9577_RS09455 or WP_002520870.1 or HMPREF9577_RS09465.
- S-Adenosyl-L-methionine + cobalt-precorrin 3 → S-Adenosyl-L-homocysteine + cobalt-precorrin 4 in the cytosol. precorrin-3B C17-methyltransferase (EC 2.1.1.131), encoded by 765079.3.755_9.peg.
- S-Adenosyl-L-methionine + Precorrin 1 ⇌ S-Adenosyl-L-homocysteine + dihydrosirohydrochlorin in the cytosol. S adenosyl L methionine precorrin 1 C methyltransferase, encoded by HMPREF9577_RS07195 or HMPREF9577_RS07760.
- S-Adenosyl-L-methionine + Uroporphyrinogen III ⇌ S-Adenosyl-L-homocysteine + H+ + Precorrin 1 in the cytosol. S adenosyl L methionine uroporphyrinogen III C methyltransferase, encoded by HMPREF9577_RS07760 or HMPREF9577_RS07195.
- S-Adenosyl-L-methionine + dihydrosirohydrochlorin → S-Adenosyl-L-homocysteine + H+ + Precorrin 3 A in the cytosol. precorrin-2 C20-methyltransferase (EC 2.1.1.130), encoded by 765079.3.753.peg.
- dihydrosirohydrochlorin + NAD+ → H+ + NADH + sirohydrochlorin in the cytosol. sirohydrochlorin dehydrogenase (NAD) (EC 1.3.1.76, 2.1.1.107), encoded by 765079.3.651_2.peg or 765079.3.756_1_2.peg or 765079.3.756_1_2.peg or 765079.3.774_2.peg.
- Fe2+ + sirohydrochlorin → 3 H+ + Siroheme in the cytosol. sirohydrochlorin ferrochelatase (EC 2.1.1.107, 1.3.1.76, 4.99.1.4), no gene assigned.
- cobalt-precorrin 6 + H+ + NADPH → cobalt-dihydro-precorrin 6 + NADP+ in the cytosol. precorrin-6A reductase (EC 1.3.1.54), encoded by 765079.3.775_15.peg.
- 2 S-Adenosyl-L-methionine + cobalt-dihydro-precorrin 6 → 2 S-Adenosyl-L-homocysteine + CO2 + cobalt-precorrin 8 + H+ in the cytosol. precorrin-6Y C5,15-methyltransferase (decarboxylating) (EC 2.1.1.132), encoded by 765079.3.771_21.peg.
- cobalt-precorrin 8 ⇌ Cobyrinate in the cytosol. precorrin-8X methylmutase (EC 5.4.1.2), encoded by 765079.3.765_24.peg.
- 2 ATP + Cobyrinate + 2 L-glutamine + H2O → 2 ADP + Cob(II)yrinate a,c diamide + 2 L-glutamate + H+ + Diphosphate in the cytosol. Cob(II)yrinate a,c-diamide synthase (glutamine-hydrolysing) (EC 6.3.1.-), encoded by 765079.3.773_27.peg.
- 2 Cob(II)yrinate a,c diamide + NADH → 2 Cob(I)yrinate a,c diamide + H+ + NAD+ in the cytosol. cob(II)yrinic acid a,c-diamide reductase (EC 1.16.8.1), encoded by HMPREF9577_RS02075.
- ATP + Cob(I)yrinate a,c diamide + H+ → Adenosyl cobyrinate diamide + triphosphate(5-) in the cytosol. cob(I)yrinic acid a,c-diamide adenosyltransferase (EC 2.5.1.17), encoded by 765079.3.1648_31.peg or 765079.3.772_29.peg.
- Adenosyl cobyrinate diamide + 4 ATP + 4 L-glutamine + 4 H2O → adenosyl-cobyric acid + 4 ADP + 4 L-glutamate + 4 H+ + 4 phosphate in the cytosol. adenosylcobyric acid synthase (glutamine-hydrolysing) (EC 6.3.5.10), encoded by 765079.3.751.peg.
- adenosyl-cobyric acid + D-1-Aminopropan-2-ol O-phosphate + ATP → Adenosyl cobinamide phosphate + ADP + H+ + phosphate in the cytosol. adenosylcobinamide-phosphate synthase (EC 6.3.1.10), encoded by 765079.3.750_33.peg.
- 2 S-Adenosyl-L-methionine + Coproporphyrinogen III → 2 CO2 + 2 5-Deoxyadenosine + 2 L-methionine + Protoporphyrinogen IX in the cytosol. Oxygen Independent coproporphyrinogen-III oxidase (EC 1.3.99.22), no gene assigned.
- S-Adenosyl-L-methionine + Precorrin 3B → S-Adenosyl-L-homocysteine + 3 H+ + Precorrin 4 in the cytosol. precorrin-3B C17-methyltransferase (EC 2.1.1.131), encoded by 765079.3.755_9.peg.
- S-Adenosyl-L-methionine + Precorrin 4 → S-Adenosyl-L-homocysteine + H+ + Precorrin 5 in the cytosol. precorrin-4 C11-methyltransferase (EC 2.1.1.133), encoded by 765079.3.754.peg.
- S-Adenosyl-L-methionine + H2O + Precorrin 5 → Acetate + S-Adenosyl-L-homocysteine + H+ + Precorrin 6A in the cytosol. Precorrin 5 <=> Precorrin 6X (EC 2.1.1.152), encoded by 765079.3.153.peg.
- H+ + NADPH + Precorrin 6A → NADP+ + Precorrin 6B in the cytosol. precorrin-6A reductase (EC 1.3.1.54), encoded by 765079.3.775_15.peg.
- H+ + Precorrin 8 → Hydrogenobyrinate in the cytosol. precorrin-8X methylmutase (EC 5.4.1.2), encoded by 765079.3.765_24.peg.
- 2 ATP + 2 L-glutamine + H2O + Hydrogenobyrinate → 2 ADP + 2 L-glutamate + H+ + Hydrogenobyrinate a,c diamide + Diphosphate in the cytosol. Hydrogenobyrinate  <=> Hydrogenobyrinate a,c diamide (EC 6.3.5.9, 6.3.5.11), encoded by 765079.3.773_27.peg.
- ATP + Co2+ + H2O + Hydrogenobyrinate a,c diamide → ADP + Cob(II)yrinate a,c diamide + 3 H+ + phosphate in the cytosol. cobaltochelatase (EC 6.6.1.2), encoded by 765079.3.2070_48_47.peg or 765079.3.2070_48_47.peg or 765079.3.2071_48_47.peg or 765079.3.2071_48_47.peg or 765079.3.411_48.peg or 765079.3.412_48_47.peg or 765079.3.412_48_47.peg.
- N1-(5-Phospho-alpha-D-ribosyl)-5,6-dimethylbenzimidazole + H2O → phosphate + N1-(alpha-D-ribosyl)-5,6-dimethylbenzimidazole in the cytosol. alpha-ribazole 5-phosphate phosphatase (EC 3.1.3.-), no gene assigned.

Subsystem: Vitamin B12 metabolism